Nitrogen metabolism in Saccharomyces cerevisiae S288C
Subsystem of The Consensus Genome-Scale Metabolic Model of Yeast (hongzhonglu/digital_cell_course), a genome-scale metabolic model of Saccharomyces cerevisiae S288C. It holds 7 reactions and 3 genes.

reaction | equation | compartment | EC | gene rule | PMID
bicarbonate formation | CO2 + H2O <=> bicarbonate + H+ | mitochondrion | - | - | -
bicarbonate formation | CO2 + H2O <=> bicarbonate + H+ | nucleus | - | - | -
bicarbonate formation | CO2 + H2O <=> bicarbonate + H+ | cytoplasm | - | NCE103 [YNL036W] | -
bicarbonate formation | CO2 + H2O <=> bicarbonate + H+ | extracellular | - | - | -
nitric oxide, NADH2:oxygen oxidoreductase | NADH + 2 oxygen + 2 nitric oxide => H+ + NAD + 2 nitrate | cytoplasm | 1.14.12.17 | YHB1 [YGR234W] | -
nitric oxide, NADPH2:oxygen oxidoreductase | NADPH + 2 oxygen + 2 nitric oxide => H+ + NADP(+) + 2 nitrate | cytoplasm | 1.14.12.17 | YHB1 [YGR234W] | -
ethylnitronate:oxygen 2-oxidoreductase (nitrite-forming) | FMNH2 + oxygen + Ethylnitronate <=> acetaldehyde + FMN + 2 H+ + H2O + Nitrite | cytoplasm | 1.13.12.16 | YJR149W | -